451.12 (emmamglass/PATHGENN): Pyrimidine metabolism
Organism: Legionella micdadei
68 reactions and 48 genes.
The model file names no subsystems; reactions are grouped by the subsystem or pathway that their identifiers have in BiGG, VMH, KEGG or MetaCyc, so a group may be only a fragment of its pathway.
The model names genes by KEGG entries, such as mdv:C5Q96_06450. These are probably homologs, not this organism's own genes.

- dCMP + H2O → Deoxycytidine + Phosphate in the cytosol. 5'-Nucleotidase (Dcmp) (EC 3.1.3.-, 3.1.3.5), encoded by mdv:C5Q96_06450 or pcay:FRD00_28655 or tmc:LMI_1356 or fpla:A4U99_16375.
- H2O + H+ + Deoxycytidine ⇌ NH3 + Deoxyuridine in the cytosol. Deoxycytidine aminohydrolase (EC 3.5.4.14, 3.5.4.5), encoded by dau:Daud_2046 or tmc:LMI_1794.
- Phosphate + Deoxyuridine ⇌ Uracil + deoxyribose-1-phosphate in the cytosol. deoxyuridine:orthophosphate 2-deoxy-D-ribosyltransferase (EC 2.4.2.1, 2.4.2.23, 2.4.2.3), encoded by tmc:LMI_1421 or olo:ADJ70_08330.
- Uracil + PRPP → UMP + PPi + H+ in the cytosol. UMP diphosphorylase (EC 2.4.2.9), encoded by tmc:LMI_2691.
- H2O + UMP → Uridine + Phosphate in the cytosol. Rxnqt-4150 (EC 3.1.3.5), encoded by mdv:C5Q96_06450 or pcay:FRD00_28655 or tmc:LMI_1356 or fpla:A4U99_16375.
- ITP + Uridine ⇌ IDP + H+ + UMP in the cytosol. ITP:uridine 5'-phosphotransferase (EC 2.7.1.48), encoded by tmc:LMI_2618 or tmc:LMI_0577.
- ITP + Cytidine ⇌ CMP + H+ + IDP in the cytosol. ITP:cytidine 5'-phosphotransferase (EC 2.7.1.48), encoded by tmc:LMI_2618 or tmc:LMI_0577.
- Uridine + dUTP ⇌ H+ + UMP + dUDP in the cytosol. dUTP:uridine 5'-phosphotransferase (EC 2.7.1.48), encoded by tmc:LMI_2618 or tmc:LMI_0577.
- dGTP + Uridine ⇌ dGDP + H+ + UMP in the cytosol. dGTP:uridine 5'-phosphotransferase (EC 2.7.1.48), encoded by tmc:LMI_2618 or tmc:LMI_0577.
- GTP + Uridine ⇌ GDP + H+ + UMP in the cytosol. GTP:uridine 5'-phosphotransferase (EC 2.7.1.48), encoded by tmc:LMI_2618 or tmc:LMI_0577.
- UTP + Uridine ⇌ UDP + H+ + UMP in the cytosol. UTP:uridine 5'-phosphotransferase (EC 2.7.1.48), encoded by tmc:LMI_2618 or tmc:LMI_0577.
- Uridine + dCTP ⇌ H+ + UMP + dCDP in the cytosol. dCTP:uridine 5'-phosphotransferase (EC 2.7.1.48), encoded by tmc:LMI_2618 or tmc:LMI_0577.
- Uridine + TTP ⇌ H+ + UMP + dTDP in the cytosol. dTTP:uridine 5'-phosphotransferase (EC 2.7.1.48), encoded by tmc:LMI_2618 or tmc:LMI_0577.
- ATP + Uridine ⇌ ADP + H+ + UMP in the cytosol. ATP:uridine 5'-phosphotransferase (EC 2.7.1.48), encoded by tmc:LMI_2618 or tmc:LMI_0577.
- dATP + Uridine ⇌ H+ + UMP + dADP in the cytosol. dATP:uridine 5'-phosphotransferase (EC 2.7.1.48), encoded by tmc:LMI_2618 or tmc:LMI_0577.
- ATP + H+ + UMP ⇌ ADP + UDP in the cytosol. Ump Kinase (EC 2.7.4.14, 2.7.4.22, 2.7.4.4), encoded by tmc:LMI_1809 or tmc:LMI_1893.
- dATP + Cytidine ⇌ CMP + H+ + dADP in the cytosol. dATP:cytidine 5'-phosphotransferase (EC 2.7.1.48), encoded by tmc:LMI_2618 or tmc:LMI_0577.
- ATP + H+ + dTMP ⇌ dTDP + ADP in the cytosol. Thymidylate Kinase (EC 2.7.4.12, 2.7.4.13, 2.7.4.9), encoded by tmc:LMI_1729.
- TTP + Cytidine ⇌ CMP + H+ + dTDP in the cytosol. dTTP:cytidine 5'-phosphotransferase (EC 2.7.1.48), encoded by tmc:LMI_2618 or tmc:LMI_0577.
- dTDP + H2O → Phosphate + 2 H+ + dTMP in the cytosol. Dtdp Phosphohydrolase (EC 3.6.1.5, 3.6.1.6), encoded by lpa:lpa_01464.
- dTMP + H2O → Thymidine + Phosphate in the cytosol. 5'-nucleotidase (dTMP) (EC 3.1.3.35, 3.1.3.5), encoded by mdv:C5Q96_06450 or pcay:FRD00_28655 or tmc:LMI_1356 or fpla:A4U99_16375.
- Phosphate + Thymidine ⇌ deoxyribose-1-phosphate + Thymine in the cytosol. Thymidine:Phosphate Deoxy-Alpha-D-Ribosyltransferase (EC 2.4.2.2, 2.4.2.4), encoded by tmc:LMI_1421.
- Dihydrothymine + NAD ⇌ Thymine + NADH + H+ in the cytosol. 5,6-Dihydrothymine:NAD+ oxidoreductase (EC 1.3.1.1), encoded by tra:Trad_0920.
- ATP + dTDP ⇌ ADP + TTP in the cytosol. Dtdp Phosphotransferase (EC 2.7.4.6), encoded by tmc:LMI_1489.
- H2O + TTP → Phosphate + H+ + dTDP in the cytosol. NUCLEOSIDE-TRIPHOSPHATASE-RXN (EC 3.6.1.15, 3.6.1.39, 3.6.1.5), encoded by lpa:lpa_01464.
- dCTP + Cytidine ⇌ dCDP + CMP + H+ in the cytosol. dCTP:cytidine 5'-phosphotransferase (EC 2.7.1.48), encoded by tmc:LMI_2618 or tmc:LMI_0577.
- ATP + H+ + dCMP ⇌ ADP + dCDP in the cytosol. Cytidylate Kinase (EC 2.7.4.14, 2.7.4.25), encoded by tmc:LMI_1809.
- ATP + dCDP ⇌ ADP + dCTP in the cytosol. Dcdp Phosphotransferase (EC 2.7.4.6), encoded by tmc:LMI_1489.
- H2O + H+ + dCTP ⇌ NH3 + dUTP in the cytosol. Dctp Deaminase (EC 3.5.4.13), encoded by tmc:LMI_3051.
- dUTP + H2O → dUMP + PPi + 2 H+ in the cytosol. Dutp Pyrophosphatase (EC 3.6.1.19, 3.6.1.23), encoded by tmc:LMI_0650 or cst:CLOST_0588 or tmc:LMI_0644.
- H2O + dUMP → Deoxyuridine + Phosphate in the cytosol. 5'-Nucleotidase (Dump) (EC 3.1.3.5), encoded by mdv:C5Q96_06450 or pcay:FRD00_28655 or tmc:LMI_1356 or fpla:A4U99_16375.
- ATP + H+ + dUMP ⇌ dUDP + ADP in the cytosol. ATP:dUMP phosphotransferase (EC 2.7.4.4, 2.7.4.9), encoded by tmc:LMI_1729.
- dUTP + Cytidine ⇌ CMP + H+ + dUDP in the cytosol. dUTP:cytidine 5'-phosphotransferase (EC 2.7.1.48), encoded by tmc:LMI_2618 or tmc:LMI_0577.
- ATP + dUDP ⇌ ADP + dUTP in the cytosol. Dudp Phosphotransferase (EC 2.7.4.6), encoded by tmc:LMI_1489.
- UDP + trdrd ⇌ H2O + dUDP + trdox in the cytosol. 2'-Deoxyuridine 5'-diphosphate:oxidized-thioredoxin (EC 1.17.4.1), encoded by tmc:LMI_1115 or tmc:LMI_1116.
- trdox + NADPH + H+ ⇌ trdrd + NADP in the cytosol. Thioredoxin Reductase (Nadph) (EC 1.6.4.5, 1.8.1.9), encoded by ccun:CCUN_1331 or sali:L593_11230 or mcb:Mycch_3965 or tfa:BW733_11380 or tmc:LMI_1121 or cse:Cseg_1485 or ipo:Ilyop_2474.
- CDP + trdrd ⇌ H2O + dCDP + trdox in the cytosol. 2'-Deoxycytidine diphosphate:oxidized-thioredoxin 2'-oxidoreductase (EC 1.17.4.1), encoded by tmc:LMI_1115 or tmc:LMI_1116.
- 5-10-Methylenetetrahydrofolate + dUMP → dTMP + Dihydrofolate in the cytosol. 5,10-Methylenetetrahydrofolate:dUMP C-methyltransferase (EC 2.1.1.45), encoded by tmc:LMI_0129.
- dGTP + Cytidine ⇌ CMP + H+ + dGDP in the cytosol. dGTP:cytidine 5'-phosphotransferase (EC 2.7.1.48), encoded by tmc:LMI_2618 or tmc:LMI_0577.
- H2O + H+ + Cytidine ⇌ NH3 + Uridine in the cytosol. Cytidine Deaminase (EC 3.5.4.5), encoded by dau:Daud_2046 or tmc:LMI_1794.
- Hydrouracil + NAD ⇌ NADH + H+ + Uracil in the cytosol. 5,6-Dihydrouracil:NAD+ oxidoreductase (EC 1.3.1.1), encoded by tra:Trad_0920.
- Uracil + ribose-5-phosphate ⇌ Pseudouridine 5'-phosphate + H2O in the cytosol. 5-ribosyluracil 5-phosphate synthetase (EC 3.2.-.-, 4.2.1.70), encoded by tmc:LMI_2182.
- H2O + CMP → Cytidine + Phosphate in the cytosol. Cytidine-5'-Monophosphate Phosphohydrolase (EC 3.1.3.5, 3.1.3.91), encoded by mdv:C5Q96_06450 or pcay:FRD00_28655 or tmc:LMI_1356 or fpla:A4U99_16375.
- UTP + Cytidine ⇌ UDP + CMP + H+ in the cytosol. UTP:cytidine 5'-phosphotransferase (EC 2.7.1.48), encoded by tmc:LMI_2618 or tmc:LMI_0577.
- ATP + Cytidine ⇌ ADP + CMP + H+ in the cytosol. ATP:cytidine 5'-phosphotransferase (EC 2.7.1.-, 2.7.1.213, 2.7.1.48), encoded by tmc:LMI_2618 or tmc:LMI_0577.
- GTP + Cytidine ⇌ GDP + CMP + H+ in the cytosol. GTP:cytidine 5'-phosphotransferase (EC 2.7.1.-, 2.7.1.48), encoded by tmc:LMI_2618 or tmc:LMI_0577.
- H2O + 2 ATP + L-Glutamine + H2CO3 → Carbamoylphosphate + 2 ADP + Phosphate + L-Glutamate + 2 H+ in the cytosol. CARBPSYN-RXN (EC 6.3.5.5), encoded by haxi:HAALTHF_04080n or tmc:LMI_0986 or tmc:LMI_2657 or tmc:LMI_0553 or tmc:LMI_0552.
- L-Aspartate + Carbamoylphosphate → Phosphate + H+ + N-Carbamoyl-L-aspartate in the cytosol. ASPCARBTRANS-RXN (EC 2.1.3.2), encoded by tmc:LMI_2552.
- N-Carbamoyl-L-aspartate + H+ ⇌ S-Dihydroorotate + H2O in the cytosol. Dihydroorotase (EC 3.5.2.3), encoded by tmc:LMI_3060.
- NAD + S-Dihydroorotate ⇌ NADH + H+ + Orotate in the cytosol. (S)-Dihydroorotate:Nad+ Oxidoreductase (EC 1.3.1.14, 1.3.3.2), encoded by tvo:TVG1224769.
- Orotidylic acid + PPi + H+ ⇌ Orotate + PRPP in the cytosol. OPRT (EC 2.4.2.10), encoded by tmc:LMI_1292 or tmc:LMI_2462.
- Chinone + S-Dihydroorotate ⇌ Quinol + Orotate in the cytosol. (S)-dihydroorotate:quinone oxidoreductase (EC 1.3.5.2), encoded by tmc:LMI_0970.
- H2O + UDP-glucose → 2 H+ + Glucose-1-phosphate + UMP in the cytosol. Udpglucose Pyrophosphohydrolase (EC 3.6.1.45, 3.6.1.8, 3.6.1.9), encoded by gni:GNIT_0725.
- ATP + CMP + H+ ⇌ CDP + ADP in the cytosol. Cytidylate Kinase (EC 2.7.4.14, 2.7.4.25), encoded by tmc:LMI_1809.
- H2O + CDP → Phosphate + CMP + 2 H+ in the cytosol. Cdp Phosphohydrolase (EC 3.6.1.5, 3.6.1.6), encoded by lpa:lpa_01464.
- ATP + CDP ⇌ ADP + CTP in the cytosol. ATP:CDP phosphotransferase (EC 2.7.4.6), encoded by tmc:LMI_1489.
- CTP + H2O → PPi + CMP + 2 H+ in the cytosol. Ctp Diphosphohydrolase (Diphosphate-Forming) (EC 3.6.1.-, 3.6.1.65, 3.6.1.8), encoded by gni:GNIT_0725.
- H2O + CTP + H+ ⇌ NH3 + UTP in the cytosol. CTP aminohydrolase (EC 3.5.4.13), encoded by tmc:LMI_3051.
- UTP + H2O → PPi + 2 H+ + UMP in the cytosol. Uridine triphosphate pyrophosphohydrolase (EC 3.6.1.19, 3.6.1.8), encoded by gni:GNIT_0725.
- H2O + UTP → Phosphate + UDP + H+ in the cytosol. NUCLEOSIDE-TRIPHOSPHATASE-RXN (EC 3.6.1.15, 3.6.1.39, 3.6.1.5), encoded by lpa:lpa_01464.
- H2O + ATP + L-Glutamine + UTP → ADP + Phosphate + L-Glutamate + CTP + 2 H+ in the cytosol. CTP synthase (EC 6.3.4.2), encoded by tmc:LMI_1951.
- H2O + CTP → Phosphate + H+ + CDP in the cytosol. CTP diphosphohydrolase (EC 3.6.1.15, 3.6.1.5), encoded by lpa:lpa_01464.
- ATP + NH3 + UTP → ADP + Phosphate + CTP + 2 H+ in the cytosol. Utp:Ammonia Ligase (Adp-Forming) (EC 6.3.4.2), encoded by tmc:LMI_1951.
- ATP + UDP ⇌ ADP + UTP in the cytosol. ATP:UDP phosphotransferase (EC 2.7.4.6), encoded by tmc:LMI_1489.
- H+ + Orotidylic acid → CO2 + UMP in the cytosol. ODCase (EC 4.1.1.23), encoded by tmc:LMI_1804.
- Hydracrylic acid + NADP ⇌ NADPH + H+ + 3-Oxopropanoate in the cytosol. 3-Hydroxypropionate:Nadp+ Oxidoreductase (EC 1.1.1.-, 1.1.1.298), encoded by fls:GLV81_03525 or tmc:LMI_1616.
- UDP + H2O → UMP + Phosphate + 2 H+ in the cytosol. Udp Phosphohydrolase (EC 3.6.1.5, 3.6.1.6), encoded by lpa:lpa_01464.
- 2'-Deoxy-5-hydroxymethylcytidine-5'-diphosphate + ATP ⇌ 2'-Deoxy-5-hydroxymethylcytidine-5'-triphosphate + ADP in the cytosol. Atp:2'-Deoxy-5-Hydroxymethylcytidine-5'-Diphosphate Phosphotransferase (EC 2.7.4.6), encoded by tmc:LMI_1489.